Cardiolipin Biosynthesis CL(8:0/16:0/i-18:0/24:0) (SMP0314299)

Organism: Mus musculus
Category: Metabolite Pathway / Metabolic

Description:
Cardiolipin (CL) is an important component of the inner mitochondrial membrane where it constitutes about 20% of the total lipid composition. It is essential for the optimal function of numerous enzymes that are involved in mitochondrial energy metabolism (Wikipedia). Cardiolipin biosynthesis occurs mainly in the mitochondria, but there also exists an alternative synthesis route for CDP-diacylglycerol that takes place in the endoplasmic reticulum. This second route may supplement this pathway. All membrane-localized enzymes are coloured dark green in the image. First, dihydroxyacetone phosphate (or glycerone phosphate) from glycolysis is used by the cytosolic enzyme glycerol-3-phosphate dehydrogenase [NAD(+)] to synthesize sn-glycerol 3-phosphate. Second, the mitochondrial outer membrane enzyme glycerol-3-phosphate acyltransferase esterifies an acyl-group to the sn-1 position of sn-glycerol 3-phosphate to form 1-acyl-sn-glycerol 3-phosphate (lysophosphatidic acid or LPA). Third, the enzyme 1-acyl-sn-glycerol-3-phosphate acyltransferase converts LPA into phosphatidic acid (PA or 1,2-diacyl-sn-glycerol 3-phosphate) by esterifying an acyl-group to the sn-2 position of the glycerol backbone. PA is then transferred to the inner mitochondrial membrane to continue cardiolipin synthesis. Fourth, magnesium-dependent phosphatidate cytidylyltransferase catalyzes the conversion of PA into CDP-diacylglycerol. Fifth, CDP-diacylglycerol--glycerol-3-phosphate 3-phosphatidyltransferase synthesizes phosphatidylglycerophosphate (PGP). Sixth, phosphatidylglycerophosphatase and protein-tyrosine phosphatase dephosphorylates PGP to form phosphatidylglycerol (PG). Last, cardiolipin synthase catalyzes the synthesis of cardiolipin by transferring a phosphatidyl group from a second CDP-diacylglycerol to PG. It requires a divalent metal cation cofactor.

References:
PMID 3027100, PMID 3755721, PMID 3015943, PMID 1721057, PMID 16682971, PMID 16141072